One carbon pool by folate in an organism or community that the file does not name
Subsystem of Photobacterium_sp_A22_bc66_testmultiplegenomes (TheMEMOLab/SalmonMicrobialGenomeAtlas_SMGA), a genome-scale metabolic model of an organism or community that the file does not name. It holds 9 reactions and 8 genes.
The model file names no subsystems; reactions are grouped by the subsystem or pathway that their identifiers have in BiGG, VMH, KEGG or MetaCyc, so a group may be only a fragment of its pathway.

1. 5 6 7 8 tetrahydrofolate NADP plus oxidoreductase (R_rxn00686), EC 1.5.1.3
   NADP+ + 5,6,7,8-Tetrahydrofolate <=> H+ + NADPH + 7,8-Dihydrofolate  (cytosol)
   Genes: Photobacterium_sp._A22_bc66__testmultiplegenomes.RAST.CDS.43

2. dihydrofolate NADP plus oxidoreductase (R_rxn01602), EC 1.5.1.3
   NADP+ + 7,8-Dihydrofolate <=> H+ + NADPH + Folate  (cytosol)
   Genes: Photobacterium_sp._A22_bc66__testmultiplegenomes.RAST.CDS.43

3. Formate tetrahydrofolate ligase ADP forming (R_rxn00690), EC 6.3.4.3
   ATP + Formate + 5,6,7,8-Tetrahydrofolate => ADP + Phosphate + 10-Formyltetrahydrofolate  (cytosol)
   Genes: Photobacterium_sp._A22_bc66__testmultiplegenomes.RAST.CDS.1155

4. 5 10 Methenyltetrahydrofolate 5 hydrolase decyclizing (R_rxn01211), EC 3.5.4.9
   H2O + 5,10-Methenyltetrahydrofolate <=> H+ + 10-Formyltetrahydrofolate  (cytosol)
   Genes: Photobacterium_sp._A22_bc66__testmultiplegenomes.RAST.CDS.1318

5. 5 methyltetrahydrofolate NADP plus oxidoreductase (R_rxn00910), EC 1.5.1.20
   NADP+ + 5-Methyltetrahydrofolate <=> H+ + NADPH + 5,10-Methylenetetrahydrofolate  (cytosol)
   Genes: Photobacterium_sp._A22_bc66__testmultiplegenomes.RAST.CDS.598

6. 5 10 methylenetetrahydrofolate NADP plus oxidoreductase (R_rxn00907), EC 1.5.1.5
   NADP+ + 5,10-Methylenetetrahydrofolate <=> NADPH + 5,10-Methenyltetrahydrofolate  (cytosol)
   Genes: Photobacterium_sp._A22_bc66__testmultiplegenomes.RAST.CDS.1318

7. S Aminomethyldihydrolipoylprotein 6S tetrahydrofolate aminomethyltransferase ammonia forming (R_rxn01652), EC 2.1.2.10
   H2O + 5,10-Methenyltetrahydrofolate <=> H+ + 5-Formyltetrahydrofolate  (cytosol)
   Genes: Photobacterium_sp._A22_bc66__testmultiplegenomes.RAST.CDS.3224 or Photobacterium_sp._A22_bc66__testmultiplegenomes.RAST.CDS.4020

8. 5 Formyltetrahydrofolate cyclo ligase ADP forming (R_rxn01653), EC 6.3.3.2
   ATP + 5-Formyltetrahydrofolate => ADP + Phosphate + 5,10-Methenyltetrahydrofolate  (cytosol)
   Genes: Photobacterium_sp._A22_bc66__testmultiplegenomes.RAST.CDS.881

9. R04326 (R_rxn03005), EC 2.1.2.2
   2 H+ + 5,6,7,8-Tetrahydrofolate + N2-Formyl-N1-(5-phospho-D-ribosyl)glycinamide <=> H2O + 5,10-Methenyltetrahydrofolate + N1-(5-Phospho-D-ribosyl)glycinamide  (cytosol)
   Genes: Photobacterium_sp._A22_bc66__testmultiplegenomes.RAST.CDS.1053